alpha-Linolenic acid metabolism - Alcanivorax sp. NBRC 101098
KEGG pathway aln00592
Organism: Alcanivorax sp. NBRC 101098 (Prokaryotes > Bacteria > other Gammaproteobacteria > Alcanivorax)
Derived from the reference map by orthology, which does not show that the pathway is active here.
Class: Metabolism > Lipid metabolism

Reactions
3-Oxo-OPC8-CoA => OPC6-CoA. OPC6-CoA + Acetyl-CoA <=> CoA + 3-Oxo-OPC8-CoA (R07891, EC 2.3.1.16). Catalysed by acetyl-CoA acyltransferase: AS19_02620, AS19_17080, AS19_25120.
3-Oxo-OPC6-CoA => OPC4-CoA. OPC4-CoA + Acetyl-CoA <=> CoA + 3-Oxo-OPC6-CoA (R07895, EC 2.3.1.16). Catalysed by acetyl-CoA acyltransferase: AS19_02620, AS19_17080, AS19_25120.
3-Oxo-OPC4-CoA => (+)-7-Isojasmonic acid CoA. (+)-7-Isojasmonic acid CoA + Acetyl-CoA <=> CoA + 3-Oxo-OPC4-CoA (R07899, EC 2.3.1.16). Catalysed by acetyl-CoA acyltransferase: AS19_02620, AS19_17080, AS19_25120.
Phosphatidylcholine => (9Z,12Z,15Z)-Octadecatrienoic acid. Phosphatidylcholine + H2O <=> 1-Acyl-sn-glycero-3-phosphocholine + (9Z,12Z,15Z)-Octadecatrienoic acid (R07859, EC 3.1.1.4). Catalysed by phospholipase A1/A2: AS19_21520; TAG lipase / steryl ester hydrolase / phospholipase A2 / LPA acyltransferase: AS19_16350.
Phosphatidylcholine => (9Z,12Z,15Z)-Octadecatrienoic acid. Phosphatidylcholine + H2O <=> 2-Acyl-sn-glycero-3-phosphocholine + (9Z,12Z,15Z)-Octadecatrienoic acid (R07860, EC 3.1.1.32). Catalysed by phospholipase A1/A2: AS19_21520.
